One subsystem of 2702.176 (emmamglass/bacterialvaginosis_interactions), a genome-scale metabolic model of Gardnerella vaginalis: 3 reactions and 4 genes.
The model file names no subsystems; reactions are grouped by the subsystem or pathway that their identifiers have in BiGG, VMH, KEGG or MetaCyc, so a group may be only a fragment of its pathway.
The model names genes by KEGG entries, such as gvg:HMPREF0421_20576. These are probably homologs, not this organism's own genes.

1. D-fructose-6-phosphate D-erythrose-4-phosphate-lyase (adding phosphate, acetyl-phosphate-forming), EC 4.1.2.22
   6-O-phosphonato-beta-D-fructofuranose + Phosphate => H2O + Acetylphosphate + D-Erythrose4-phosphate  (cytosol)
   Genes: gvg:HMPREF0421_20576

2. Transketolase, Putative, EC 2.2.1.1
   D-fructose-6-phosphate + Glyceraldehyde3-phosphate <=> D-Xylulose5-phosphate + D-Erythrose4-phosphate  (cytosol)
   Genes: gvh:HMPREF9231_0780 or apv:Apar_0129

3. Sedoheptulose 1,7-Bisphosphate D-Glyceraldehyde-3-Phosphate-Lyase, EC 4.1.2.-, 4.1.2.13
   Glycerone-phosphate + D-Erythrose4-phosphate <=> Sedoheptulose 1,7-bisphosphate  (cytosol)
   Genes: gvg:HMPREF0421_20056

Genes: gvg:HMPREF0421_20576, gvh:HMPREF9231_0780, apv:Apar_0129, gvg:HMPREF0421_20056

Subsystem: Carbon fixation in photosynthetic organisms